One subsystem of manualGapfilling (sysbiolux/ISB705MetabolicNetworkModeling), a genome-scale metabolic model of Arabidopsis thaliana: 5 reactions and 5 genes.

1. D-Mannitol:NAD+ 2-oxidoreductase
   H2O_c => Chitin + N-Acetyl-D-glucosamine  (unknownCompartment3)
   Genes: HCHIB or EP3 or CHIA

2. R00415_c
   Pyrophosphate_c + UDP-N-acetyl-D-glucosamine <=> N-Acetyl-D-glucosamine 1-phosphate + UTP_c  (unknownCompartment3)
   Genes: GlcNAc1pUT1

3. R02086_c
   N-Acetyl-D-glucosamine 1-phosphate <=> N-Acetyl-D-glucosamine 6-phosphate  (unknownCompartment3)
   Genes: DRT101

4. N-Acetyl-D-glucosamine 1-phosphate 1,6-phosphomutase
   N-Acetyl-D-glucosamine 6-phosphate <=> N-Acetyl-alpha-D-glucosamine 1-phosphate  (unknownCompartment3)
   Genes: DRT101

5. UTP:N-acetyl-alpha-D-glucosamine-1-phosphate uridylyltransferase
   N-Acetyl-alpha-D-glucosamine 1-phosphate + UTP_c <=> Pyrophosphate_c + UDP-N-acetyl-D-glucosamine  (unknownCompartment3)
   Genes: GlcNAc1pUT1

Subsystem: Aminosugars metabolism